Pathway: Carbon fixation in photosynthetic organisms - Mycobacterium sp. EPa45
KEGG pathway mye00710
Organism: Mycobacterium sp. EPa45 (Prokaryotes > Bacteria > Actinomycetota > Mycobacterium)
Genes are placed on KEGG's reference pathway by orthology. The organism may not use every step.
Class: Metabolism > Energy metabolism

## Reductive pentose phosphate cycle (Calvin cycle) (module M00165, partly present)
1. CO2 + D-Ribulose 1,5-bisphosphate => 3-Phospho-D-glycerate. Reaction R00024. No gene is listed for this step.
2. 3-Phospho-D-glycerate => 3-Phospho-D-glyceroyl phosphate. ATP + 3-Phospho-D-glycerate <=> ADP + 3-Phospho-D-glyceroyl phosphate (R01512, EC 2.7.2.3). Catalysed by phosphoglycerate kinase: pgk (AB431_13405).
3. 3-Phospho-D-glyceroyl phosphate => D-Glyceraldehyde 3-phosphate. D-Glyceraldehyde 3-phosphate + Orthophosphate + NAD+ <=> 3-Phospho-D-glyceroyl phosphate + NADH + H+ (R01061, EC 1.2.1.12). Catalysed by glyceraldehyde 3-phosphate dehydrogenase (phosphorylating): AB431_13400.
4. D-Glyceraldehyde 3-phosphate <=> Glycerone phosphate (R01015, EC 5.3.1.1). Catalysed by triosephosphate isomerase (TIM): AB431_13410.
5. D-Glyceraldehyde 3-phosphate + Glycerone phosphate => D-Fructose 1,6-bisphosphate. D-Fructose 1,6-bisphosphate <=> Glycerone phosphate + D-Glyceraldehyde 3-phosphate (R01068, EC 4.1.2.13). Catalysed by fructose-bisphosphate aldolase, class I: AB431_07060; fructose-bisphosphate aldolase, class II: AB431_02965.
6. D-Fructose 1,6-bisphosphate => D-Fructose 6-phosphate. D-Fructose 1,6-bisphosphate + H2O <=> D-Fructose 6-phosphate + Orthophosphate (R00762, EC 3.1.3.11). Catalysed by fructose-1,6-bisphosphatase II: AB431_06380.
7. D-Fructose 6-phosphate + D-Glyceraldehyde 3-phosphate <=> D-Erythrose 4-phosphate + D-Xylulose 5-phosphate (R01067, EC 2.2.1.1). Catalysed by transketolase: AB431_13460.
8. D-Erythrose 4-phosphate + Glycerone phosphate => Sedoheptulose 1,7-bisphosphate. Sedoheptulose 1,7-bisphosphate <=> Glycerone phosphate + D-Erythrose 4-phosphate (R01829, EC 4.1.2.13). Catalysed by fructose-bisphosphate aldolase, class I: AB431_07060; fructose-bisphosphate aldolase, class II: AB431_02965.
9. From the product of step 7: D-Erythrose 4-phosphate + D-Fructose 6-phosphate => Sedoheptulose 7-phosphate + D-Glyceraldehyde 3-phosphate. Sedoheptulose 7-phosphate + D-Glyceraldehyde 3-phosphate <=> D-Erythrose 4-phosphate + D-Fructose 6-phosphate (R08575, EC 2.2.1.2). Catalysed by transaldolase: AB431_13455.
10. From the product of step 8: Sedoheptulose 1,7-bisphosphate => Sedoheptulose 7-phosphate. Reaction R01845. No gene is listed for this step.
11. Sedoheptulose 7-phosphate + D-Glyceraldehyde 3-phosphate <=> D-Ribose 5-phosphate + D-Xylulose 5-phosphate (R01641, EC 2.2.1.1). Catalysed by transketolase: AB431_13460.
12. D-Ribose 5-phosphate <=> D-Ribulose 5-phosphate (R01056, EC 5.3.1.6). Catalysed by ribose 5-phosphate isomerase B: AB431_20610.
13. From the product of step 11: D-Xylulose 5-phosphate => D-Ribulose 5-phosphate. D-Ribulose 5-phosphate <=> D-Xylulose 5-phosphate (R01529, EC 5.1.3.1). Catalysed by ribulose-phosphate 3-epimerase: AB431_13295.
14. D-Ribulose 5-phosphate => D-Ribulose 1,5-bisphosphate. Reaction R01523. No gene is listed for this step.

## Further reactions
  Phosphoenolpyruvate => Oxaloacetate. Orthophosphate + Oxaloacetate <=> H2O + Phosphoenolpyruvate + CO2 (R00345, EC 4.1.1.31). Catalysed by phosphoenolpyruvate carboxylase: AB431_13425.
